Reactions with no subsystem in Yarrowia lipolytica (part 1 of 5)
Subsystem of v4.1.2 (Halion1/dFBA-Y.lipo), a genome-scale metabolic model of Yarrowia lipolytica. It holds 692 reactions and 183 genes.

1. 1,6-beta-glucan synthase
   UDP-D-glucose [cytoplasm] -> (1-6)-beta-D-glucan [cell envelope] + H+ [cytoplasm] + UDP [cytoplasm]
   Genes: YALI0C14190g
   Evidence: PMID 8321211
   Note: Reaction included due to orthology and bidirectional BLAST with S. cerevisiae gene, added by getModelFromHomology

2. 1-acyl-sn-gylcerol-3-phosphate acyltransferase, EC 2.3.1.51
   acyl-CoA + 1-acyl-sn-glycerol 3-phosphate -> coenzyme A + phosphatidate  (endoplasmic reticulum membrane)
   Genes: YALI0E18964g or YALI0F19514g
   Note: Reaction included due to bidirectional BLAST with S. cerevisiae gene, collapsed lipid metabolism

3. 1-acyl-sn-gylcerol-3-phosphate acyltransferase, EC 2.3.1.51
   acyl-CoA + 1-acyl-sn-glycerol 3-phosphate -> coenzyme A + phosphatidate  (lipid particle)
   Genes: YALI0E18964g or YALI0F10010g or YALI0D17534g
   Note: Reaction included due to bidirectional BLAST with S. cerevisiae gene, collapsed lipid metabolism

4. 4-aminobenzoate synthase, EC 4.1.3.38
   4-amino-4-deoxychorismate -> 4-aminobenzoate + H+ + pyruvate  (cytoplasm)
   Genes: YALI0D16269g
   Note: Reaction included due to orthology with S. cerevisiae gene, added by getModelFromHomology

5. 4-aminobenzoate transport
   4-aminobenzoate [cytoplasm] <-> 4-aminobenzoate [extracellular]
   Note: Modeling reaction required for intercellular transport, gene unknown

6. 4-aminobenzoate transport
   4-aminobenzoate [cytoplasm] <-> 4-aminobenzoate [mitochondrion]
   Note: Modeling reaction required for intercellular transport, gene unknown

7. pyruvate transport
   H+ [extracellular] + pyruvate [extracellular] <-> H+ [cytoplasm] + pyruvate [cytoplasm]
   Genes: YALI0C15488g or YALI0C21406g or YALI0D20108g or YALI0D24607g or YALI0E32901g
   Note: Reaction included due to orthology with S. cerevisiae gene, added by getModelFromHomology

8. pyruvate transport
   H+ [cytoplasm] + pyruvate [cytoplasm] -> H+ [mitochondrion] + pyruvate [mitochondrion]
   Genes: YALI0F00264g and YALI0C03223g
   Evidence: PMID 22628558
   Note: Reaction included due to orthology with S. cerevisiae gene, added by getModelFromHomology

9. (R)-Lactate:NAD+ oxidoreductase
   (R)-lactate [mitochondrion] + NAD [cytoplasm] <-> NADH [cytoplasm] + H+ [cytoplasm] + pyruvate [mitochondrion]

10. (R)-Lactate:NAD+ oxidoreductase
   (R)-lactate + NAD <-> NADH + H+ + pyruvate  (mitochondrion)

11. 4PP-IP5 depyrophosphorylation to IP6, EC 2.7.4.21, 2.7.4.24, 3.6.1.52, 3.6.1.60
   4-diphospho-1D-myo-inositol pentakisphosphate + H2O <-> 2 H+ + myo-inositol hexakisphosphate + phosphate  (cytoplasm)
   Genes: YALI0A04675g or YALI0B13464g
   Evidence: PMID 17412958

12. 6PP-IP5 depyrophosphorylation to IP6, EC 2.7.4.21, 2.7.4.24, 3.6.1.52, 3.6.1.60
   6-diphospho-1D-myo-inositol pentakisphosphate + H2O <-> 2 H+ + myo-inositol hexakisphosphate + phosphate  (cytoplasm)
   Genes: YALI0A04675g or YALI0B13464g
   Evidence: PMID 17412958

13. inositol hexakisphosphate transport
   myo-inositol hexakisphosphate [cytoplasm] <-> myo-inositol hexakisphosphate [nucleus]
   Note: Modeling reaction required for intercellular transport, gene unknown

14. 5-diphosphoinositol-1,2,3,4,6-pentakisphosphate diphosphohydrolase, EC 3.6.1.52, 3.6.1.60
   5-diphospho-1D-myo-inositol pentakisphosphate + H2O -> 2 H+ + myo-inositol hexakisphosphate + phosphate  (cytoplasm)
   Genes: YALI0A04675g
   Evidence: PMID 10419486
   Note: Reaction included due to orthology with S. cerevisiae gene, added by getModelFromHomology

15. 5-methylthioribose-1-phosphate isomerase
   S-methyl-5-thio-alpha-D-ribose 1-phosphate <-> S-methyl-5-thio-D-ribulose 1-phosphate  (cytoplasm)
   Genes: YALI0A16698g
   Evidence: PMID 14506228
   Note: Reaction curated in iYali4.0

16. 5-methylthio-5-deoxy-D-ribulose 1-phosphate dehydratase
   S-methyl-5-thio-D-ribulose 1-phosphate -> 5-(methylsulfanyl)-2,3-dioxopentyl phosphate + H2O  (cytoplasm)
   Genes: YALI0C20427g
   Evidence: PMID 14506228
   Note: Reaction curated in iYali4.0

17. 5PP-IP5 pyrophosphorylation to 4,5-PP2-IP4, EC 2.7.4.21, 2.7.4.24
   5-diphospho-1D-myo-inositol pentakisphosphate + 2 H+ + phosphate <-> 4,5-bis(diphospho)-1D-myo-inositol tetrakisphosphate + H2O  (cytoplasm)
   Genes: YALI0B13464g
   Evidence: PMID 17412958
   Note: Reaction included due to orthology and bidirectional BLAST with S. cerevisiae gene, added by getModelFromHomology

18. 5PP-IP5 pyrophosphorylation to 5,6-PP2-IP4, EC 2.7.4.21, 2.7.4.24
   5-diphospho-1D-myo-inositol pentakisphosphate + 2 H+ + phosphate <-> 5,6-bis(diphospho)-1D-myo-inositol tetrakisphosphate + H2O  (cytoplasm)
   Genes: YALI0B13464g
   Evidence: PMID 17412958
   Note: Reaction included due to orthology and bidirectional BLAST with S. cerevisiae gene, added by getModelFromHomology

19. diphosphoinositol-1,3,4,6-tetrakisphosphate diphosphohydrolase, EC 3.6.1.52, 3.6.1.60
   5,6-bis(diphospho)-1D-myo-inositol tetrakisphosphate + 3 H2O -> 6 H+ + myo-inositol 1,3,4,5,6-pentakisphosphate + 3 phosphate  (cytoplasm)
   Genes: YALI0A04675g
   Evidence: PMID 10419486
   Note: Reaction included due to orthology with S. cerevisiae gene, added by getModelFromHomology

20. 1D-myo-inositol 1,3,4,5,6-pentakisphosphate diffusion
   myo-inositol 1,3,4,5,6-pentakisphosphate [cytoplasm] <-> myo-inositol 1,3,4,5,6-pentakisphosphate [nucleus]
   Note: Modeling reaction required for intercellular transport, gene unknown

21. ADP-ribose 2,3-cyclic phosphodiesterase, EC 3.1.4.37
   2',3'-cyclic AMP + H+ + H2O -> adenosine 2'-phosphate  (cytoplasm)
   Genes: YALI0A20295g
   Evidence: PMID 10734185
   Note: Reaction included due to orthology with S. cerevisiae gene, added by getModelFromHomology

22. dihydroneopterin monophosphate dephosphorylase, EC 3.6.-.-
   H2O + 7,8-dihydroneopterin 3'-phosphate -> 7,8-dihydroneopterin + phosphate  (cytoplasm)
   Genes: YALI0E33495g
   Note: Reaction included due to bidirectional BLAST with S. cerevisiae gene, added by getModelFromHomology

23. dhnpt transport
   7,8-dihydroneopterin [cytoplasm] <-> 7,8-dihydroneopterin [mitochondrion]
   Note: Modeling reaction required for intercellular transport, gene unknown

24. ethyl acetate-hydrolyzing esterase, EC 3.1.-.-
   ethyl acetate + H2O -> acetate + ethanol + H+  (cytoplasm)
   Genes: YALI0B07227g
   Evidence: PMID 10855721
   Note: Reaction included due to orthology with S. cerevisiae gene, added by getModelFromHomology

25. acetate transport
   acetate [cytoplasm] <-> acetate [extracellular]
   Genes: YALI0C23298g or YALI0C23617g or YALI0E12837g or YALI0E27291g or YALI0F13145g or YALI0F16225g
   Evidence: PMID 14968426
   Note: Reaction included due to bidirectional BLAST with S. cerevisiae gene, added by getModelFromHomology

26. acetate transport
   acetate [cytoplasm] <-> acetate [nucleus]
   Note: Modeling reaction required for intercellular transport, gene unknown

27. Acetate pool
   acetate + ethyl acetate + indole-3-acetate + isobutyl acetate + oxaloacetate + 4-fumaryl-acetoacetate + 4-maleyl-acetoacetate + acetoacetate <-> Acetate  (cytoplasm)

28. ethanol transport
   ethanol [cytoplasm] <-> ethanol [extracellular]
   Note: Modeling reaction required for intercellular transport, gene unknown

29. ethanol transport, mitochondrial
   ethanol [cytoplasm] <-> ethanol [mitochondrion]
   Note: Modeling reaction required for intercellular transport, gene unknown

30. glutathione peroxidase, mitochondria
   2 glutathione + hydrogen peroxide <-> glutathione disulfide + 2 H2O  (mitochondrion)
   Genes: YALI0F21219g
   Evidence: PMID 12138088
   Note: Reaction included due to orthology with S. cerevisiae gene, added by getModelFromHomology

31. heme O monooxygenase, EC 1.18.1.6
   heme o + NADH + oxygen -> H2O + heme a + NAD  (mitochondrion)
   Genes: YALI0B14839g and YALI0B02222g
   Evidence: PMID 11788607
   Note: Reaction included due to orthology with S. cerevisiae gene, added by getModelFromHomology

32. heme a transport
   heme a [mitochondrion] <-> heme a [cytoplasm]
   Note: Modeling reaction required for intercellular transport, gene unknown

33. hydrogen peroxide reductase (thioredoxin), EC 1.11.1.15
   hydrogen peroxide + TRX1 -> 2 H2O + TRX1 disulphide  (cytoplasm)
   Genes: YALI0E31647g and YALI0B15125g
   Evidence: PMID 15210711
   Note: Reaction included due to orthology and bidirectional BLAST with S. cerevisiae gene, added by getModelFromHomology, manual curated grRules

34. oxidized thioredoxin transport
   TRX1 disulphide [cytoplasm] <-> TRX1 disulphide [peroxisome]
   Note: Modeling reaction required for intercellular transport, gene unknown

35. hydrogen peroxide reductase (thioredoxin), EC 1.11.1.15
   hydrogen peroxide + TRX1 -> 2 H2O + TRX1 disulphide  (mitochondrion)
   Genes: YALI0F08195g and YALI0F01496g
   Evidence: PMID 10821871
   Note: Reaction included due to orthology and bidirectional BLAST with S. cerevisiae gene, added by getModelFromHomology, manual curated grRules

36. isoamyl acetate-hydrolyzing esterase, EC 3.1.-.-
   H2O + isoamyl acetate -> acetate + H+ + isoamylol  (cytoplasm)
   Genes: YALI0B07227g
   Evidence: PMID 10855721
   Note: Reaction included due to orthology with S. cerevisiae gene, added by getModelFromHomology

37. isoamyl alcohol transport
   isoamylol [cytoplasm] <-> isoamylol [extracellular]
   Note: Modeling reaction required for intercellular transport, gene unknown

38. isoamyl alcohol transport
   isoamylol [cytoplasm] <-> isoamylol [mitochondrion]
   Note: Modeling reaction required for intercellular transport, gene unknown

39. isobutyl acetate-hydrolyzing esterase, EC 3.1.-.-
   H2O + isobutyl acetate -> acetate + H+ + isobutanol  (cytoplasm)
   Genes: YALI0B07227g
   Evidence: PMID 10855721
   Note: Reaction included due to orthology with S. cerevisiae gene, added by getModelFromHomology

40. isobutyl alcohol transport
   isobutanol [cytoplasm] <-> isobutanol [extracellular]
   Note: Modeling reaction required for intercellular transport, gene unknown

41. isobutyl alcohol transport
   isobutanol [cytoplasm] <-> isobutanol [mitochondrion]
   Note: Modeling reaction required for intercellular transport, gene unknown

42. leukotriene A4 hydrolase, EC 3.3.2.6
   H2O + leukotriene A4 <-> (5S,6S)-di-HETE  (cytoplasm)
   Genes: YALI0F00396g
   Evidence: PMID 11601994
   Note: Reaction included due to bidirectional BLAST with S. cerevisiae gene, added by getModelFromHomology

43. leukotriene A4 hydrolase, EC 3.3.2.6
   H2O + leukotriene A4 <-> (5S,6S)-di-HETE  (nucleus)
   Genes: YALI0F00396g
   Evidence: PMID 11601994
   Note: Reaction included due to bidirectional BLAST with S. cerevisiae gene, added by getModelFromHomology

44. leukotriene A4 hydrolase, EC 3.3.2.6
   H2O + leukotriene A4 <-> Delta(6)-trans,Delta(8)-cis-leukotriene B4  (cytoplasm)
   Genes: YALI0F00396g
   Evidence: PMID 11601994
   Note: Reaction included due to bidirectional BLAST with S. cerevisiae gene, added by getModelFromHomology

45. leukotriene A4 hydrolase, EC 3.3.2.6
   H2O + leukotriene A4 <-> Delta(6)-trans,Delta(8)-cis-leukotriene B4  (nucleus)
   Genes: YALI0F00396g
   Evidence: PMID 11601994
   Note: Reaction included due to bidirectional BLAST with S. cerevisiae gene, added by getModelFromHomology

46. leukotriene A4 hydrolase, EC 3.3.2.6
   H2O + leukotriene A4 <-> leukotriene B4  (cytoplasm)
   Genes: YALI0F00396g
   Evidence: PMID 11601994
   Note: Reaction included due to bidirectional BLAST with S. cerevisiae gene, added by getModelFromHomology

47. leukotriene A4 hydrolase, EC 3.3.2.6
   H2O + leukotriene A4 <-> leukotriene B4  (nucleus)
   Genes: YALI0F00396g
   Evidence: PMID 11601994
   Note: Reaction included due to bidirectional BLAST with S. cerevisiae gene, added by getModelFromHomology

48. NADH dehydrogenase, cytosolic/mitochondrial, EC 1.6.5.9
   H+ [cytoplasm] + NADH [cytoplasm] + ubiquinone-6 [mitochondrion] -> NAD [cytoplasm] + ubiquinol-6 [mitochondrion]
   Genes: YALI0F25135g
   Evidence: PMID 9733747
   Note: Reaction included due to orthology and bidirectional BLAST with S. cerevisiae gene, added by getModelFromHomology

49. NADH:ubiquinone oxidoreductase, EC 1.6.5.9
   H+ + NADH + ubiquinone-6 -> NAD + ubiquinol-6  (mitochondrion)
   Genes: YALI0F25135g
   Note: Reaction included due to orthology and bidirectional BLAST with S. cerevisiae gene, added by getModelFromHomology

50. nucleoside diphosphatase, EC 3.6.1.42
   H2O + UDP -> H+ + phosphate + UMP  (Golgi)
   Genes: YALI0C17941g
   Note: Reaction included due to orthology and bidirectional BLAST with S. cerevisiae gene, added by getModelFromHomology

51. nucleoside-diphosphatase (GDP), Golgi, EC 3.6.1.42
   GDP + H2O -> GMP + H+ + phosphate  (Golgi)
   Genes: YALI0C17941g
   Note: Reaction included due to orthology and bidirectional BLAST with S. cerevisiae gene, added by getModelFromHomology

52. GDP-mannose antiport
   GDP-alpha-D-mannose [cytoplasm] + GMP [Golgi] -> GDP-alpha-D-mannose [Golgi] + GMP [cytoplasm]
   Genes: YALI0F21791g
   Evidence: PMID 9395539
   Note: Reaction included due to bidirectional BLAST with S. cerevisiae gene, added by getModelFromHomology

53. GDP-alpha-D-mannose transport
   GDP-alpha-D-mannose [cytoplasm] <-> GDP-alpha-D-mannose [Golgi]
   Note: Modeling reaction required for intercellular transport, gene unknown

54. 5'-nucleotidase (GMP)
   GMP + H2O -> guanosine + phosphate  (cytoplasm)
   Genes: YALI0F26785g
   Evidence: PMID 23670538
   Note: Reaction included due to orthology with S. cerevisiae gene, added by getModelFromHomology

55. guanosine transport
   guanosine [cytoplasm] -> guanosine [mitochondrion]
   Note: Modeling reaction required for intercellular transport, gene unknown

56. taurcholate via ABC system
   ATP [cytoplasm] + H2O [cytoplasm] + taurocholic acid [cytoplasm] -> ADP [cytoplasm] + H+ [cytoplasm] + phosphate [cytoplasm] + taurocholic acid [vacuole]
   Genes: YALI0E14234g
   Evidence: PMID 9182565
   Note: Reaction included due to bidirectional BLAST with S. cerevisiae gene, added by getModelFromHomology

57. thioredoxin, EC 1.11.1.15
   hydrogen peroxide + TRX1 -> 2 H2O + TRX1 disulphide  (nucleus)
   Genes: YALI0E31647g and YALI0E19448g
   Evidence: PMID 12730197
   Note: Reaction included due to orthology and bidirectional BLAST with S. cerevisiae gene, added by getModelFromHomology, manual curated grRules

58. (R)-mevalonate transport
   (R)-mevalonate [extracellular] <-> (R)-mevalonate [cytoplasm]
   Evidence: PMID 15215118
   Note: Modeling reaction required for intercellular transport, gene unknown

59. 3-hexaprenyl-4,5-dihydroxybenzoate transport
   3-hexaprenyl-4,5-dihydroxybenzoic acid [cytoplasm] <-> 3-hexaprenyl-4,5-dihydroxybenzoic acid [mitochondrion]
   Evidence: PMID 11583838
   Note: Modeling reaction required for intercellular transport, gene unknown

60. 4-aminobutyrate transport
   gamma-aminobutyrate [extracellular] + H+ [extracellular] -> gamma-aminobutyrate [cytoplasm] + H+ [cytoplasm]
   Genes: YALI0A03135g or YALI0A07579g or YALI0A19558g or YALI0B09537g or YALI0D00495g or YALI0D15422g or YALI0D17688g or YALI0E07205g or YALI0F01078g
   Note: Reaction included due to orthology and bidirectional BLAST with S. cerevisiae gene, added by getModelFromHomology

61. 4-aminobutyrate transport
   gamma-aminobutyrate [cytoplasm] <-> gamma-aminobutyrate [mitochondrion]
   Note: Modeling reaction required for intercellular transport, gene unknown

62. 5-aminolevulinate transport
   5-aminolevulinate [extracellular] + H+ [extracellular] -> 5-aminolevulinate [cytoplasm] + H+ [cytoplasm]
   Genes: YALI0A03135g or YALI0A07579g or YALI0A19558g or YALI0D00495g or YALI0D17688g or YALI0E07205g or YALI0F01078g
   Note: Reaction included due to orthology and bidirectional BLAST with S. cerevisiae gene, added by getModelFromHomology

63. 5-aminolevulinate transport
   5-aminolevulinate [cytoplasm] <-> 5-aminolevulinate [mitochondrion]
   Note: Modeling reaction required for intercellular transport, gene unknown

64. 5-formyltetrahydrofolic acid transport
   5-formyltetrahydrofolic acid [extracellular] <-> 5-formyltetrahydrofolic acid [cytoplasm]
   Evidence: PMID 8573145
   Note: Modeling reaction required for intercellular transport, gene unknown

65. 8-Amino-7-oxononanoate transport
   H+ [extracellular] + 8-amino-7-oxononanoate [extracellular] <-> H+ [cytoplasm] + 8-amino-7-oxononanoate [cytoplasm]
   Genes: YALI0F01078g or YALI0A19558g or YALI0E07205g or YALI0D17688g or YALI0A03135g or YALI0D00495g or YALI0E18139g or YALI0A07579g
   Evidence: PMID 10333520
   Note: Reaction curated in iYali4.0

66. acetic ester transport
   ethyl acetate [cytoplasm] -> ethyl acetate [extracellular]
   Evidence: PMID 10653746
   Note: Modeling reaction required for intercellular transport, gene unknown

67. adenine transport
   adenine [extracellular] + H+ [extracellular] -> adenine [cytoplasm] + H+ [cytoplasm]
   Genes: YALI0D07392g or YALI0F30569g

68. adenine transport
   adenine [cytoplasm] <-> adenine [mitochondrion]
   Note: Modeling reaction required for intercellular transport, gene unknown

69. adenosine transport
   adenosine [extracellular] + H+ [extracellular] -> adenosine [cytoplasm] + H+ [cytoplasm]
   Genes: YALI0C23342g
   Evidence: PMID 10827169
   Note: Reaction included due to orthology with S. cerevisiae gene, added by getModelFromHomology

70. ADP/ATP transporter
   ADP [cytoplasm] + ATP [mitochondrion] <-> ADP [mitochondrion] + ATP [cytoplasm]
   Genes: YALI0A10659g or YALI0D08228g or YALI0F19712g
   Evidence: PMID 22672422, 7003152, 14998997
   Note: Reaction included due to bidirectional BLAST with S. cerevisiae gene, added by getModelFromHomology

71. ADP/ATP transporter
   ADP [peroxisome] + ATP [cytoplasm] + H+ [peroxisome] -> ADP [cytoplasm] + ATP [peroxisome] + H+ [cytoplasm]
   Genes: YALI0E03058g
   Note: Reaction included due to orthology and bidirectional BLAST with S. cerevisiae gene, added by getModelFromHomology

72. allantoate uniport
   allantoate [extracellular] -> allantoate [cytoplasm]
   Genes: YALI0C13574g or YALI0C16907g or YALI0D05819g or YALI0D13970g or YALI0F16423g
   Note: Reaction included due to bidirectional BLAST with S. cerevisiae gene, added by getModelFromHomology

73. allantoin uniport
   allantoin [extracellular] -> allantoin [cytoplasm]
   Genes: YALI0D05621g
   Note: Reaction included due to orthology and bidirectional BLAST with S. cerevisiae gene, added by getModelFromHomology

74. ammonia transport
   ammonium [extracellular] <-> ammonium [cytoplasm]
   Genes: YALI0E27203g or YALI0F12925g or YALI0F16896g
   Evidence: PMID 12966084
   Note: Reaction included due to orthology and bidirectional BLAST with S. cerevisiae gene, added by getModelFromHomology

75. AMP/ATP transporter
   AMP [peroxisome] + ATP [cytoplasm] + H+ [peroxisome] -> AMP [cytoplasm] + ATP [peroxisome] + H+ [cytoplasm]
   Genes: YALI0E03058g
   Note: Reaction included due to orthology and bidirectional BLAST with S. cerevisiae gene, added by getModelFromHomology

76. biotin uptake
   H+ [extracellular] + biotin [extracellular] -> biotin [cytoplasm] + H+ [cytoplasm]
   Genes: YALI0C00627g or YALI0C17281g or YALI0C17303g
   Note: Reaction included due to bidirectional BLAST with S. cerevisiae gene, added by getModelFromHomology

77. choline transport
   choline [extracellular] + H+ [extracellular] -> choline [cytoplasm] + H+ [cytoplasm]
   Genes: YALI0A18183g
   Note: Reaction included due to orthology and bidirectional BLAST with S. cerevisiae gene, added by getModelFromHomology

78. choline transport
   choline [cell envelope] <-> choline [cytoplasm]
   Note: Modeling reaction required for intercellular transport, gene unknown

79. coenzyme A transport
   coenzyme A [cytoplasm] -> coenzyme A [mitochondrion]
   Genes: YALI0F15433g
   Evidence: PMID 11158296
   Note: Reaction included due to orthology and bidirectional BLAST with S. cerevisiae gene, added by getModelFromHomology

80. CTP transport
   CMP [mitochondrion] + CTP [cytoplasm] + H+ [cytoplasm] -> CMP [cytoplasm] + CTP [mitochondrion] + H+ [mitochondrion]
   Genes: YALI0F05500g
   Evidence: PMID 16844075
   Note: Reaction included due to orthology and bidirectional BLAST with S. cerevisiae gene, added by getModelFromHomology

81. CTP transport, mitochondrion-mitochondrial membrane
   CTP [mitochondrion] <-> CTP [mitochondrial membrane]
   Note: Modeling reaction required for intercellular transport, gene unknown

82. CTP/CMP antiport
   CMP [mitochondrion] + CTP [cytoplasm] + 2 H+ [cytoplasm] -> CMP [cytoplasm] + CTP [mitochondrion] + 2 H+ [mitochondrion]
   Genes: YALI0F05500g
   Evidence: PMID 16194150
   Note: Reaction included due to orthology and bidirectional BLAST with S. cerevisiae gene, added by getModelFromHomology

83. cytidine transport
   cytidine [extracellular] + H+ [extracellular] -> cytidine [cytoplasm] + H+ [cytoplasm]
   Genes: YALI0C23342g
   Evidence: PMID 10827170
   Note: Reaction included due to orthology with S. cerevisiae gene, added by getModelFromHomology

84. cytosine transport
   cytosine [extracellular] + H+ [extracellular] -> cytosine [cytoplasm] + H+ [cytoplasm]
   Genes: YALI0D07392g or YALI0F30569g

85. D-lactate transport
   (R)-lactate [extracellular] + H+ [extracellular] <-> (R)-lactate [cytoplasm] + H+ [cytoplasm]
   Genes: YALI0C15488g or YALI0C21406g or YALI0D20108g or YALI0D24607g or YALI0E32901g

86. D-lactate transport
   (R)-lactate [cytoplasm] + H+ [cytoplasm] -> (R)-lactate [mitochondrion] + H+ [mitochondrion]
   Evidence: PMID 14871487
   Note: Modeling reaction required for intercellular transport, gene unknown

87. episterol transport
   episterol [extracellular] <-> episterol [cytoplasm]
   Genes: YALI0E14729g or YALI0F17996g or YALI0D25828g or YALI0B02544g or YALI0C20265g or YALI0B12980g
   Evidence: PMID 12077145
   Note: Reaction curated in iYali4.0

88. episterol transport, cytoplasm-ER membrane
   episterol [cytoplasm] <-> episterol [endoplasmic reticulum membrane]
   Note: Modeling reaction required for intercellular transport, gene unknown

89. episterol transport, ER membrane-lipid particle
   episterol [endoplasmic reticulum membrane] <-> episterol [lipid particle]
   Note: Modeling reaction required for intercellular transport, gene unknown

90. ergosterol transport
   ergosterol [extracellular] <-> ergosterol [cytoplasm]
   Genes: YALI0E14729g or YALI0F17996g or YALI0D25828g or YALI0B02544g or YALI0C20265g or YALI0B12980g
   Evidence: PMID 12077145
   Note: Reaction curated in iYali4.0

91. UDP-glucose:ergosterol glucosyltransferase, EC 2.4.1.173
   ergosterol + UDP-D-glucose -> ergosterol 3-beta-D-glucoside + H+ + UDP  (cytoplasm)
   Genes: YALI0D18403g
   Evidence: PMID 10224056
   Note: Reaction included due to orthology and bidirectional BLAST with S. cerevisiae gene, added by getModelFromHomology

92. ergosterol transport
   ergosterol [endoplasmic reticulum] <-> ergosterol [cytoplasm]
   Note: Modeling reaction required for intercellular transport, gene unknown

93. ergosterol transport
   ergosterol [cytoplasm] <-> ergosterol [lipid particle]
   Note: Modeling reaction required for intercellular transport, gene unknown

94. ergosterol transport
   ergosterol [cytoplasm] <-> ergosterol [cell envelope]
   Note: Modeling reaction required for intercellular transport, gene unknown

95. ergosterol transport, cytoplasm-ER membrane
   ergosterol [cytoplasm] <-> ergosterol [endoplasmic reticulum membrane]
   Note: Modeling reaction required for intercellular transport, gene unknown

96. ergosterol transport, ER-ER membrane
   ergosterol [endoplasmic reticulum] <-> ergosterol [endoplasmic reticulum membrane]
   Note: Modeling reaction required for intercellular transport, gene unknown

97. ethanolamine transport
   ethanolamine [extracellular] <-> ethanolamine [cytoplasm]
   Evidence: PMID 15201274
   Note: Modeling reaction required for intercellular transport, gene unknown

98. fadH2 transport
   FADH2 [mitochondrion] -> FADH2 [cytoplasm]
   Genes: YALI0A16863g
   Evidence: PMID 8631763
   Note: Reaction included due to orthology with S. cerevisiae gene, added by getModelFromHomology

99. fecosterol transport
   fecosterol [extracellular] <-> fecosterol [cytoplasm]
   Genes: YALI0B02544g or YALI0F17996g or YALI0B12980g or YALI0C20265g or YALI0E14729g
   Evidence: PMID 12077145
   Note: Reaction curated in iYali4.0

100. fecosterol transport, cytoplasm-ER membrane
   fecosterol [cytoplasm] <-> fecosterol [endoplasmic reticulum membrane]
   Note: Modeling reaction required for intercellular transport, gene unknown

101. fecosterol transport, ER membrane-lipid particle
   fecosterol [endoplasmic reticulum membrane] <-> fecosterol [lipid particle]
   Note: Modeling reaction required for intercellular transport, gene unknown

102. folic acid transport
   folate [extracellular] <-> folate [cytoplasm]
   Evidence: PMID 15215118
   Note: Modeling reaction required for intercellular transport, gene unknown

103. glutathione transport
   glutathione [extracellular] -> glutathione [cytoplasm]
   Genes: YALI0C22616g
   Evidence: PMID 10788431
   Note: Reaction curated in iYali4.0

104. reduced glutathione via ABC system
   ATP [cytoplasm] + glutathione [cytoplasm] + H2O [cytoplasm] -> ADP [cytoplasm] + glutathione [vacuole] + H+ [cytoplasm] + phosphate [cytoplasm]
   Genes: YALI0E25069g or YALI0F12089g
   Evidence: PMID 9729482

105. glutathione transport
   glutathione [cytoplasm] <-> glutathione [vacuole]
   Genes: YALI0E25069g or YALI0F12089g
   Evidence: PMID 10790694
   Note: Reaction included due to orthology with S. cerevisiae gene, added by getModelFromHomology

106. glycero-3-phospho-1-inositol transport
   1-(sn-glycero-3-phospho)-1D-myo-inositol [extracellular] <-> 1-(sn-glycero-3-phospho)-1D-myo-inositol [cytoplasm]
   Genes: YALI0D08382g
   Evidence: PMID 15145930
   Note: Reaction included due to bidirectional BLAST with S. cerevisiae gene, added by getModelFromHomology

107. 1-(sn-glycero-3-phospho)-1D-myo-inositol transport, cell envelope-cytoplasm
   1-(sn-glycero-3-phospho)-1D-myo-inositol [cell envelope] <-> 1-(sn-glycero-3-phospho)-1D-myo-inositol [cytoplasm]
   Note: Modeling reaction required for intercellular transport, gene unknown

108. glycero-3-phosphocholine transport
   sn-glycero-3-phosphocholine [extracellular] <-> sn-glycero-3-phosphocholine [cytoplasm]
   Genes: YALI0D08382g
   Evidence: PMID 15145930
   Note: Reaction included due to bidirectional BLAST with S. cerevisiae gene, added by getModelFromHomology

109. sn-glycero-3-phosphocholine transport, ER membrane-cytoplasm
   sn-glycero-3-phosphocholine [endoplasmic reticulum membrane] <-> sn-glycero-3-phosphocholine [cytoplasm]
   Note: Modeling reaction required for intercellular transport, gene unknown

110. sn-glycero-3-phosphocholine transport, cell envelope-cytoplasm
   sn-glycero-3-phosphocholine [cell envelope] <-> sn-glycero-3-phosphocholine [cytoplasm]
   Note: Modeling reaction required for intercellular transport, gene unknown

111. glycine transport
   H+ [extracellular] + L-glycine [extracellular] <-> H+ [cytoplasm] + L-glycine [cytoplasm]
   Genes: YALI0B09537g or YALI0B16522g or YALI0B19492g or YALI0B19800g or YALI0C00451g or YALI0C09889g or YALI0C17237g or YALI0D15422g or YALI0E10219g or YALI0F19866g
   Evidence: PMID 9573211
   Note: Reaction included due to orthology and bidirectional BLAST with S. cerevisiae gene, added by getModelFromHomology

112. glycine transport
   L-glycine [cytoplasm] <-> L-glycine [mitochondrion]
   Note: Modeling reaction required for intercellular transport, gene unknown

113. glycogen vacuolar 'transport' via autophagy
   glycogen [cytoplasm] -> glycogen [vacuole]
   Evidence: PMID 11486014
   Note: Modeling reaction required for intercellular transport, gene unknown

114. GTP/GDP translocase
   GDP [mitochondrion] + GTP [cytoplasm] + H+ [cytoplasm] -> GDP [cytoplasm] + GTP [mitochondrion] + H+ [mitochondrion]
   Genes: YALI0C14498g
   Evidence: PMID 14998997
   Note: Reaction included due to orthology and bidirectional BLAST with S. cerevisiae gene, added by getModelFromHomology

115. guanine transport
   guanine [extracellular] + H+ [extracellular] <-> guanine [cytoplasm] + H+ [cytoplasm]
   Genes: YALI0D07392g or YALI0F30569g
   Note: Reaction included due to orthology with S. cerevisiae gene, added by getModelFromHomology

116. guanine transport
   guanine [cytoplasm] <-> guanine [mitochondrion]
   Note: Modeling reaction required for intercellular transport, gene unknown

117. inositol transport
   H+ [extracellular] + myo-inositol [extracellular] -> H+ [cytoplasm] + myo-inositol [cytoplasm]
   Genes: YALI0F23903g
   Note: Reaction included due to orthology and bidirectional BLAST with S. cerevisiae gene, added by getModelFromHomology

118. myo-inositol transport, cytoplasm-ER membrane
   myo-inositol [cytoplasm] <-> myo-inositol [endoplasmic reticulum membrane]
   Note: Modeling reaction required for intercellular transport, gene unknown

119. iron (II) transport
   iron [cytoplasm] -> iron [mitochondrion]
   Evidence: PMID 9660806
   Note: Modeling reaction required for intercellular transport, gene unknown

120. isoamyl acetate transport
   isoamyl acetate [cytoplasm] -> isoamyl acetate [extracellular]
   Evidence: PMID 10653746
   Note: Modeling reaction required for intercellular transport, gene unknown

121. isobutyl acetate transport
   isobutyl acetate [cytoplasm] -> isobutyl acetate [extracellular]
   Evidence: PMID 10653746
   Note: Modeling reaction required for intercellular transport, gene unknown

122. isopentenyl diphosphate transport
   isopentenyl diphosphate [cytoplasm] <-> isopentenyl diphosphate [mitochondrion]
   Evidence: PMID 11583838
   Note: Modeling reaction required for intercellular transport, gene unknown

123. L-alanine transport
   H+ [extracellular] + L-alanine [extracellular] <-> H+ [cytoplasm] + L-alanine [cytoplasm]
   Genes: YALI0B09537g or YALI0B16522g or YALI0B19492g or YALI0B19800g or YALI0C00451g or YALI0C09889g or YALI0C17237g or YALI0D15422g or YALI0E10219g or YALI0F19866g
   Evidence: PMID 7495881, 9489675
   Note: Reaction included due to orthology and bidirectional BLAST with S. cerevisiae gene, added by getModelFromHomology

124. L-arganine transport
   H+ [extracellular] + L-arginine [extracellular] <-> H+ [cytoplasm] + L-arginine [cytoplasm]
   Genes: YALI0B16522g or YALI0B19338g or YALI0B19492g or YALI0B19800g or YALI0C00451g or YALI0C09889g or YALI0C17237g or YALI0E10219g or YALI0F19866g
   Note: Reaction included due to orthology with S. cerevisiae gene, added by getModelFromHomology

125. arginine transport
   H+ [cytoplasm] + L-arginine [cytoplasm] -> H+ [mitochondrion] + L-arginine [mitochondrion]
   Evidence: PMID 9874237
   Note: Modeling reaction required for intercellular transport, gene unknown

126. L-asparagine transport
   H+ [extracellular] + L-asparagine [extracellular] <-> H+ [cytoplasm] + L-asparagine [cytoplasm]
   Genes: YALI0B16522g or YALI0B19492g or YALI0B19800g or YALI0C00451g or YALI0C09889g or YALI0C17237g or YALI0D15422g or YALI0E10219g or YALI0F19866g
   Evidence: PMID 8660458
   Note: Reaction included due to orthology with S. cerevisiae gene, added by getModelFromHomology